Benzoxazinoid biosynthesis in Bordetella parapertussis (strain Bpp5)
Subsystem of Path2Models BMID000000142348, a genome-scale metabolic model of Bordetella parapertussis (strain Bpp5). It holds 1 reaction and 1 gene.
The model assigns no subsystems; reactions are grouped by the KEGG pathway of their KEGG reaction, so a group may be only a fragment of its pathway. Arrows are two-way because the pipeline did not curate directions.

1. (1S,2R)-1-C-(indol-3-yl)glycerol 3-phosphate D-glyceraldehyde-3-phosphate-lyase (MNXR5141_i), EC 4.1.2.8, 4.2.1.20
   indole + D-glyceraldehyde 3-phosphate ⇌ (1S,2R)-1-C-(indol-3-yl)glycerol 3-phosphate(2-)  (intracellular)
   Genes: BN117_3286